DNA replication - Lactobacillus helveticus KLDS1.8701
KEGG pathway lhd03030
Organism: Lactobacillus helveticus KLDS1.8701 (Prokaryotes > Bacteria > Bacilli > Lactobacillus)
Genes are placed on KEGG's reference pathway by orthology. The organism may not use every step.
Class: Genetic Information Processing > Replication and repair

[Genes]
  HUO_08445: DNA polymerase III subunit alpha [K02342; EC 2.7.7.7]
  HUO_09850: 3'-5' exonuclease [K02342; EC 2.7.7.7]
  HUO_06955: DNA polymerase III subunit alpha [K02337; EC 2.7.7.7]
  polC (HUO_05375): DNA polymerase III PolC [K03763; EC 2.7.7.7]
  HUO_02885: DNA polymerase III subunit gamma/tau [K02343; EC 2.7.7.7]
  HUO_02915: DNA polymerase III subunit delta [K02341; EC 2.7.7.7]
  HUO_07600: DNA polymerase III subunit delta [K02340; EC 2.7.7.7]
  HUO_00855: DNA polymerase III subunit beta [K02338; EC 2.7.7.7]
  HUO_00965: DNA helicase [K02314; EC 5.6.2.3]
  HUO_05610: DNA primase [K02316; EC 2.7.7.101]
  HUO_00885: single-stranded DNA-binding protein [K03111]
  HUO_01630: ribonuclease [K03469; EC 3.1.26.4]
  HUO_06825: ribonuclease HII [K03470; EC 3.1.26.4]
  HUO_04020: DNA polymerase I [K02335; EC 2.7.7.7]
  HUO_09365: DNA ligase [K01972; EC 6.5.1.2]
